Microbial metabolism in diverse environments - Bacillus paranthracis (part 2 of 2)
KEGG pathway bpan01120
Organism: Bacillus paranthracis (Prokaryotes > Bacteria > Bacilli > Bacillus)
Genes are placed on KEGG's reference pathway by orthology. The organism may not use every step.
Only part of this genome's gene assignments is listed here.

Further reactions
  Pyruvate <=> Phosphoenolpyruvate. ATP + Pyruvate <=> ADP + Phosphoenolpyruvate (R00200, EC 2.7.1.40). Catalysed by pyruvate kinase: NLJ82_15705, pyk (NLJ82_22490).
  Pyruvate <=> Acetyl-CoA. Pyruvate + CoA + NAD+ <=> Acetyl-CoA + CO2 + NADH + H+ (R00209, EC 1.2.1.104). Catalysed by pyruvate dehydrogenase E1 component subunit alpha: pdhA (NLJ82_19275); pyruvate dehydrogenase E1 component subunit beta: pdhB (NLJ82_19270); dihydrolipoyl dehydrogenase: lpdA (NLJ82_13035), lpdA (NLJ82_19260), lpdA (NLJ82_20245); pyruvate dehydrogenase E2 component (dihydrolipoyllysine-residue acetyltransferase): NLJ82_13040, pdhC (NLJ82_19265).
  Pyruvate <=> Acetyl-CoA. Acetyl-CoA + Formate <=> CoA + Pyruvate (R00212, EC 2.3.1.54). Catalysed by formate C-acetyltransferase: pflB (NLJ82_02695).
  Succinate semialdehyde <=> Succinate. Succinate semialdehyde + NAD+ + H2O <=> Succinate + NADH + H+ (R00713, EC 1.2.1.16). Catalysed by succinate-semialdehyde dehydrogenase / glutarate-semialdehyde dehydrogenase: gabD.
  Succinate semialdehyde <=> Succinate. Succinate semialdehyde + NADP+ + H2O <=> Succinate + NADPH + H+ (R00714, EC 1.2.1.16, 1.2.1.79). Catalysed by succinate-semialdehyde dehydrogenase / glutarate-semialdehyde dehydrogenase: gabD.
  (S)-3-Hydroxybutanoyl-CoA <=> Acetoacetyl-CoA. (S)-3-Hydroxybutanoyl-CoA + NADP+ <=> Acetoacetyl-CoA + NADPH + H+ (R01976, EC 1.1.1.157). Catalysed by 3-hydroxybutyryl-CoA dehydrogenase: NLJ82_26360.
  L-Glutamate <=> L-Glutamine. 2 L-Glutamate + NADP+ <=> L-Glutamine + 2-Oxoglutarate + NADPH + H+ (R00114, EC 1.4.1.13). Catalysed by glutamate synthase (NADPH) large chain: NLJ82_02795.
  L-Glutamate <=> 2-Oxoglutarate. L-Glutamate + NAD+ + H2O <=> 2-Oxoglutarate + Ammonia + NADH + H+ (R00243, EC 1.4.1.2). Catalysed by glutamate dehydrogenase: gudB (NLJ82_07720).
  2-Oxoglutarate <=> Succinyl-CoA. 2-Oxoglutarate + CoA + NAD+ <=> Succinyl-CoA + CO2 + NADH + H+ (R08549, EC 1.2.1.105). Catalysed by 2-oxoglutarate dehydrogenase E1 component: odhA (NLJ82_06540); dihydrolipoyl dehydrogenase: lpdA; 2-oxoglutarate dehydrogenase E2 component (dihydrolipoamide succinyltransferase): odhB (NLJ82_06535).
  4-Aminobutanoate <=> Succinate semialdehyde. 4-Aminobutanoate + 2-Oxoglutarate <=> Succinate semialdehyde + L-Glutamate (R01648, EC 2.6.1.19). Catalysed by 4-aminobutyrate aminotransferase / (S)-3-amino-2-methylpropionate transaminase / 5-aminovalerate transaminase: gabT.
  L-Glutamyl-tRNA(Glu) <=> (S)-4-Amino-5-oxopentanoate. L-Glutamyl-tRNA(Glu) + NADPH + H+ <=> (S)-4-Amino-5-oxopentanoate + tRNA(Glu) + NADP+ (R04109, EC 1.2.1.70). Catalysed by glutamyl-tRNA reductase: hemA (NLJ82_21720).
  (S)-4-Amino-5-oxopentanoate <=> 5-Aminolevulinate. 5-Aminolevulinate <=> (S)-4-Amino-5-oxopentanoate (R02272, EC 5.4.3.8). Catalysed by glutamate-1-semialdehyde 2,1-aminomutase: hemL (NLJ82_02800), hemL (NLJ82_21695).
  5-Aminolevulinate <=> Porphobilinogen. 2 5-Aminolevulinate <=> Porphobilinogen + 2 H2O (R00036, EC 4.2.1.24). Catalysed by porphobilinogen synthase: hemB (NLJ82_21700).
  Porphobilinogen <=> Hydroxymethylbilane. 4 Porphobilinogen + H2O <=> Hydroxymethylbilane + 4 Ammonia (R00084, EC 2.5.1.61). Catalysed by hydroxymethylbilane synthase: hemC (NLJ82_21710).
  Hydroxymethylbilane <=> Uroporphyrinogen III. Hydroxymethylbilane <=> Uroporphyrinogen III + H2O (R03165, EC 4.2.1.75). Catalysed by uroporphyrinogen-III synthase: hemD (NLJ82_21705).
  Uroporphyrinogen III <=> Precorrin 2. 2 S-Adenosyl-L-methionine + Uroporphyrinogen III <=> 2 S-Adenosyl-L-homocysteine + Precorrin 2 (R03194, EC 2.1.1.107). Catalysed by uroporphyrin-III C-methyltransferase: cobA (NLJ82_07405).
  Isocitrate <=> Glyoxylate. Isocitrate <=> Succinate + Glyoxylate (R00479, EC 4.1.3.1). Catalysed by isocitrate/methylisocitrate lyase: aceA.
  3-Phospho-D-glycerate <=> 3-Phosphonooxypyruvate. 3-Phospho-D-glycerate + NAD+ <=> 3-Phosphonooxypyruvate + NADH + H+ (R01513, EC 1.1.1.95). Catalysed by D-3-phosphoglycerate dehydrogenase / 2-oxoglutarate reductase: NLJ82_15385.
  D-Glyceraldehyde 3-phosphate <=> 3-Phospho-D-glycerate. D-Glyceraldehyde 3-phosphate + NADP+ + H2O <=> 3-Phospho-D-glycerate + NADPH + H+ (R01058, EC 1.2.1.9). Catalysed by glyceraldehyde-3-phosphate dehydrogenase (NADP+): gapN (NLJ82_04575).
  Glycerone phosphate <=> Methylglyoxal. Glycerone phosphate <=> Methylglyoxal + Orthophosphate (R01016, EC 4.2.3.3). Catalysed by methylglyoxal synthase: mgsA (NLJ82_07940).
  D-Ribose 5-phosphate <=> 5-Phospho-alpha-D-ribose 1-diphosphate. ATP + D-Ribose 5-phosphate <=> AMP + 5-Phospho-alpha-D-ribose 1-diphosphate (R01049, EC 2.7.6.1). Catalysed by ribose-phosphate pyrophosphokinase: NLJ82_00285.
  L-Serine <=> O-Acetyl-L-serine. L-Serine + Acetyl-CoA <=> O-Acetyl-L-serine + CoA (R00586, EC 2.3.1.30). Catalysed by serine O-acetyltransferase: cysE (NLJ82_00560).
  Hydrogen sulfide + O-Acetyl-L-serine <=> Acetate + L-Cysteine. O-Acetyl-L-serine + Hydrogen sulfide <=> L-Cysteine + Acetate (R00897, EC 2.5.1.47). Catalysed by cysteine synthase: cysK (NLJ82_00385), cysK (NLJ82_09165).
  L-Serine <=> 5,10-Methylenetetrahydromethanopterin. L-Serine + 5,6,7,8-Tetrahydromethanopterin <=> 5,10-Methylenetetrahydromethanopterin + Glycine + H2O (R09099, EC 2.1.2.1). Catalysed by glycine hydroxymethyltransferase: glyA.
  2-Phospho-D-glycerate <=> 3-Phospho-D-glycerate (R01518, EC 5.4.2.11, 5.4.2.12). Catalysed by 2,3-bisphosphoglycerate-dependent phosphoglycerate mutase: NLJ82_08775, NLJ82_10250, gpmA (NLJ82_11970), NLJ82_24410, NLJ82_27840; 2,3-bisphosphoglycerate-independent phosphoglycerate mutase: gpmI (NLJ82_25185).
  Homogentisate <=> 4-Maleylacetoacetate. Homogentisate + Oxygen <=> 4-Maleylacetoacetate (R02519, EC 1.13.11.5). Catalysed by homogentisate 1,2-dioxygenase: NLJ82_01355.
  Formate <=> CO2. Formate + NAD+ <=> H+ + CO2 + NADH (R00519, EC 1.17.1.9). Catalysed by formate dehydrogenase major subunit: fdhF (NLJ82_03175), fdhF (NLJ82_16880).
  S-(Hydroxymethyl)glutathione <=> S-Formylglutathione. S-(Hydroxymethyl)glutathione + NAD+ <=> S-Formylglutathione + NADH + H+ (R06983, EC 1.1.1.284). Catalysed by S-(hydroxymethyl)glutathione dehydrogenase / alcohol dehydrogenase: NLJ82_14680, NLJ82_27680.
  S-Formylglutathione <=> Formate. S-Formylglutathione + H2O <=> Formate + Glutathione (R00527, EC 3.1.2.12). Catalysed by S-formylglutathione hydrolase: fghA (NLJ82_27675).
  D-Gluconic acid <=> 6-Phospho-D-gluconate. ATP + D-Gluconic acid <=> ADP + 6-Phospho-D-gluconate (R01737, EC 2.7.1.12). Catalysed by gluconokinase: gntK (NLJ82_00985), gntK (NLJ82_15940).
  D-Gluconic acid <=> 2-Keto-D-gluconic acid. D-Gluconic acid + NADP+ <=> 2-Keto-D-gluconic acid + NADPH + H+ (R01739, EC 1.1.1.215). Catalysed by glyoxylate/hydroxypyruvate/2-ketogluconate reductase: NLJ82_24090.
  L-Aspartate 4-semialdehyde <=> (2S,4S)-4-Hydroxy-2,3,4,5-tetrahydrodipicolinate. L-Aspartate 4-semialdehyde + Pyruvate <=> (2S,4S)-4-Hydroxy-2,3,4,5-tetrahydrodipicolinate + H2O (R10147, EC 4.3.3.7). Catalysed by 4-hydroxy-tetrahydrodipicolinate synthase: dapA (NLJ82_13325), dapA (NLJ82_18280).
  3-Oxopimeloyl-CoA <=> Glutaryl-CoA. 3-Oxopimeloyl-CoA + CoA <=> Glutaryl-CoA + Acetyl-CoA (R05586, EC 2.3.1.16). Catalysed by acetyl-CoA acyltransferase: NLJ82_24590.
  Ammonia <=> L-Glutamine. ATP + L-Glutamate + Ammonia <=> ADP + Orthophosphate + L-Glutamine (R00253, EC 6.3.1.2). Catalysed by glutamine synthetase: glnA (NLJ82_17855).
  Acrylic acid <=> Acrylamide. Acrylic acid + Ammonia <=> Acrylamide + H2O (R05551, EC 3.5.1.4). Catalysed by amidase: NLJ82_12315.
  O-Succinyl-L-homoserine + Hydrogen sulfide <=> L-Homocysteine + Succinate (R01288, EC 2.5.1.48). Catalysed by cystathionine gamma-synthase: metI (NLJ82_20695).
  Thiosulfate <=> Sulfite. Thiosulfate + Cyanide ion <=> Sulfite + Thiocyanate (R01931, EC 2.8.1.1). Catalysed by thiosulfate/3-mercaptopyruvate sulfurtransferase: NLJ82_08145.
  D-Glucose 1-phosphate <=> UDP-glucose. UTP + D-Glucose 1-phosphate <=> Diphosphate + UDP-glucose (R00289, EC 2.7.7.9). Catalysed by UTP--glucose-1-phosphate uridylyltransferase: galU (NLJ82_24165), galU (NLJ82_26010).
  UDP-glucose <=> UDP-glucuronate. UDP-glucose + H2O + 2 NAD+ <=> UDP-glucuronate + 2 NADH + 2 H+ (R00286, EC 1.1.1.22). Catalysed by UDPglucose 6-dehydrogenase: NLJ82_25580.
  Ethanol <=> Acetaldehyde. Ethanol + NAD+ <=> Acetaldehyde + NADH + H+ (R00754, EC 1.1.1.1). Catalysed by alcohol dehydrogenase: eutG (NLJ82_10740), NLJ82_12270, NLJ82_16550; S-(hydroxymethyl)glutathione dehydrogenase / alcohol dehydrogenase: NLJ82_14680, NLJ82_27680; acetaldehyde dehydrogenase / alcohol dehydrogenase: adhE; alcohol dehydrogenase, propanol-preferring: adhP (NLJ82_10945).
  D-Fructose 1-phosphate <=> Glycerone phosphate. D-Fructose 1-phosphate <=> Glycerone phosphate + D-Glyceraldehyde (R02568, EC 4.1.2.13). Catalysed by fructose-bisphosphate aldolase, class II: NLJ82_26320.
  beta-D-Glucose <=> D-Glucono-1,5-lactone. beta-D-Glucose + NAD+ <=> D-Glucono-1,5-lactone + NADH + H+ (R01520, EC 1.1.1.47). Catalysed by glucose 1-dehydrogenase: NLJ82_23120.
  beta-D-Glucose <=> D-Glucono-1,5-lactone. beta-D-Glucose + NADP+ <=> D-Glucono-1,5-lactone + NADPH + H+ (R01521, EC 1.1.1.47). Catalysed by glucose 1-dehydrogenase: NLJ82_23120.
  beta-D-Glucose <=> beta-D-Glucose 6-phosphate. ATP + beta-D-Glucose <=> ADP + beta-D-Glucose 6-phosphate (R01600, EC 2.7.1.2). Catalysed by glucokinase: glcK (NLJ82_20730).
  alpha-D-Glucose <=> alpha-D-Glucose 6-phosphate. ATP + alpha-D-Glucose <=> ADP + alpha-D-Glucose 6-phosphate (R01786, EC 2.7.1.2). Catalysed by glucokinase: glcK.
  D-Glucose 1-phosphate <=> alpha-D-Glucose 6-phosphate (R00959, EC 5.4.2.2). Catalysed by phosphoglucomutase: NLJ82_24170, NLJ82_25920.
  Butanal <=> Butanoyl-CoA. Butanal + CoA + NAD+ <=> Butanoyl-CoA + NADH + H+ (R01172, EC 1.2.1.10). Catalysed by acetaldehyde dehydrogenase / alcohol dehydrogenase: adhE.
  Butanoyl-CoA <=> Crotonoyl-CoA. Butanoyl-CoA + FAD <=> FADH2 + Crotonoyl-CoA (R01175, EC 1.3.8.1). Catalysed by butyryl-CoA dehydrogenase: acdA (NLJ82_26350).
  L-Homoserine <=> O-Phospho-L-homoserine. ATP + L-Homoserine <=> ADP + O-Phospho-L-homoserine (R01771, EC 2.7.1.39). Catalysed by homoserine kinase: thrB (NLJ82_09745).
  O-Phospho-L-homoserine <=> L-Threonine. O-Phospho-L-homoserine + H2O <=> L-Threonine + Orthophosphate (R01466, EC 4.2.3.1). Catalysed by threonine synthase: thrC (NLJ82_09740).
  L-Homoserine <=> L-Aspartate 4-semialdehyde. L-Homoserine + NAD+ <=> L-Aspartate 4-semialdehyde + NADH + H+ (R01773, EC 1.1.1.3). Catalysed by homoserine dehydrogenase: NLJ82_09735, NLJ82_12365, NLJ82_26660.
  L-Homoserine <=> L-Aspartate 4-semialdehyde. L-Homoserine + NADP+ <=> L-Aspartate 4-semialdehyde + NADPH + H+ (R01775, EC 1.1.1.3). Catalysed by homoserine dehydrogenase: NLJ82_09735, NLJ82_12365, NLJ82_26660.
  L-Homoserine <=> O-Succinyl-L-homoserine. Succinyl-CoA + L-Homoserine <=> CoA + O-Succinyl-L-homoserine (R01777, EC 2.3.1.46). Catalysed by homoserine O-acetyltransferase/O-succinyltransferase: NLJ82_23205; homoserine O-succinyltransferase/O-acetyltransferase: metA (NLJ82_26665).
  (S)-Lactate <=> Pyruvate. (S)-Lactate + NAD+ <=> Pyruvate + NADH + H+ (R00703, EC 1.1.1.27). Catalysed by L-lactate dehydrogenase: NLJ82_09520, NLJ82_23920, NLJ82_24540.
  N-Succinyl-LL-2,6-diaminoheptanedioate <=> LL-2,6-Diaminoheptanedioate. N-Succinyl-LL-2,6-diaminoheptanedioate + H2O <=> Succinate + LL-2,6-Diaminoheptanedioate (R02734, EC 3.5.1.18). Catalysed by succinyl-diaminopimelate desuccinylase: pepV (NLJ82_23060).
  LL-2,6-Diaminoheptanedioate <=> meso-2,6-Diaminoheptanedioate (R02735, EC 5.1.1.7). Catalysed by diaminopimelate epimerase: dapF (NLJ82_24245).
  meso-2,6-Diaminoheptanedioate <=> L-Lysine. meso-2,6-Diaminoheptanedioate <=> L-Lysine + CO2 (R00451, EC 4.1.1.20). Catalysed by diaminopimelate decarboxylase: lysA (NLJ82_07370).
  L-Fucose <=> L-Fuculose (R03163, EC 5.3.1.25, 5.3.1.3). Catalysed by L-fucose/D-arabinose isomerase: NLJ82_14965.
  2-Carboxy-2,5-dihydro-5-oxofuran-2-acetate <=> 2-Oxo-2,3-dihydrofuran-5-acetate. 2-Carboxy-2,5-dihydro-5-oxofuran-2-acetate <=> 2-Oxo-2,3-dihydrofuran-5-acetate + CO2 (R03470, EC 4.1.1.44). Catalysed by 4-carboxymuconolactone decarboxylase: NLJ82_09575.
  D-Allose 6-phosphate <=> D-Allulose 6-phosphate (R09030, EC 5.3.1.6). Catalysed by ribose 5-phosphate isomerase B: rpiB.
  3-Hydroxy-3-(4-methylpent-3-en-1-yl)glutaryl-CoA <=> 7-Methyl-3-oxo-6-octenoyl-CoA. 3-Hydroxy-3-(4-methylpent-3-en-1-yl)glutaryl-CoA <=> 7-Methyl-3-oxo-6-octenoyl-CoA + Acetate (R08090, EC 4.1.3.4). Catalysed by hydroxymethylglutaryl-CoA lyase: mvaB (NLJ82_12080).
  7-Methyl-3-oxo-6-octenoyl-CoA <=> 5-Methylhex-4-enoyl-CoA + Acetyl-CoA. 7-Methyl-3-oxo-6-octenoyl-CoA + CoA <=> 5-Methylhex-4-enoyl-CoA + Acetyl-CoA (R08091, EC 2.3.1.16). Catalysed by acetyl-CoA acyltransferase: NLJ82_24590.
  5-Methyl-3-oxo-4-hexenoyl-CoA <=> 3-Methylcrotonyl-CoA. 5-Methyl-3-oxo-4-hexenoyl-CoA + CoA <=> 3-Methylcrotonyl-CoA + Acetyl-CoA (R08095, EC 2.3.1.16). Catalysed by acetyl-CoA acyltransferase: NLJ82_24590.
  2-Aminoethylphosphonate <=> Phosphonoacetaldehyde. 2-Aminoethylphosphonate + Pyruvate <=> Phosphonoacetaldehyde + L-Alanine (R04152, EC 2.6.1.37). Catalysed by 2-aminoethylphosphonate-pyruvate transaminase: phnW (NLJ82_06910).
  O-Phospho-L-serine <=> 3-Phosphonooxypyruvate. O-Phospho-L-serine + 2-Oxoglutarate <=> 3-Phosphonooxypyruvate + L-Glutamate (R04173, EC 2.6.1.52). Catalysed by phosphoserine aminotransferase: serC (NLJ82_15390).
  2,3,4,5-Tetrahydrodipicolinate <=> (2S,4S)-4-Hydroxy-2,3,4,5-tetrahydrodipicolinate. 2,3,4,5-Tetrahydrodipicolinate + NAD+ + H2O <=> (2S,4S)-4-Hydroxy-2,3,4,5-tetrahydrodipicolinate + NADH + H+ (R04198, EC 1.17.1.8). Catalysed by 4-hydroxy-tetrahydrodipicolinate reductase: dapB (NLJ82_07935).
  2,3,4,5-Tetrahydrodipicolinate <=> (2S,4S)-4-Hydroxy-2,3,4,5-tetrahydrodipicolinate. 2,3,4,5-Tetrahydrodipicolinate + NADP+ + H2O <=> (2S,4S)-4-Hydroxy-2,3,4,5-tetrahydrodipicolinate + NADPH + H+ (R04199, EC 1.17.1.8). Catalysed by 4-hydroxy-tetrahydrodipicolinate reductase: dapB.
  N-Succinyl-LL-2,6-diaminoheptanedioate <=> N-Succinyl-2-L-amino-6-oxoheptanedioate. N-Succinyl-LL-2,6-diaminoheptanedioate + 2-Oxoglutarate <=> N-Succinyl-2-L-amino-6-oxoheptanedioate + L-Glutamate (R04475, EC 2.6.1.17). Catalysed by acetylornithine/N-succinyldiaminopimelate aminotransferase: NLJ82_14160, NLJ82_20090.
  Parathion <=> Paraoxon. Parathion + [Reduced NADPH---hemoprotein reductase] + Oxygen <=> Paraoxon + [Oxidized NADPH---hemoprotein reductase] + Sulfur + H2O (R05259, EC 1.14.14.1). Catalysed by cytochrome P450 / NADPH-cytochrome P450 reductase: cypD (NLJ82_15170).
  Chloroacetaldehyde <=> Chloroacetic acid. Chloroacetaldehyde + NAD+ + H2O <=> Chloroacetic acid + NADH + H+ (R05286, EC 1.2.1.3). Catalysed by aldehyde dehydrogenase (NAD+): NLJ82_06705, NLJ82_13320, dhaS.
  trans-3-Chloro-2-propene-1-ol <=> trans-3-Chloroallyl aldehyde. trans-3-Chloro-2-propene-1-ol + NAD+ <=> trans-3-Chloroallyl aldehyde + NADH + H+ (R05233, EC 1.1.1.1). Catalysed by alcohol dehydrogenase: eutG, NLJ82_12270, NLJ82_16550; S-(hydroxymethyl)glutathione dehydrogenase / alcohol dehydrogenase: NLJ82_14680, NLJ82_27680; acetaldehyde dehydrogenase / alcohol dehydrogenase: adhE; alcohol dehydrogenase, propanol-preferring: adhP.
  trans-3-Chloroallyl aldehyde <=> trans-3-Chloroacrylic acid. trans-3-Chloroallyl aldehyde + H2O <=> trans-3-Chloroacrylic acid + 2 H+ (R05237, EC 1.2.1.3). Catalysed by aldehyde dehydrogenase (NAD+): NLJ82_06705, NLJ82_13320, dhaS.
  cis-3-Chloro-2-propene-1-ol <=> cis-3-Chloroallyl aldehyde. cis-3-Chloro-2-propene-1-ol + NAD+ <=> cis-3-Chloroallyl aldehyde + NADH + H+ (R05234, EC 1.1.1.1). Catalysed by alcohol dehydrogenase: eutG, NLJ82_12270, NLJ82_16550; S-(hydroxymethyl)glutathione dehydrogenase / alcohol dehydrogenase: NLJ82_14680, NLJ82_27680; acetaldehyde dehydrogenase / alcohol dehydrogenase: adhE; alcohol dehydrogenase, propanol-preferring: adhP.
  cis-3-Chloroallyl aldehyde <=> cis-3-Chloroacrylic acid. cis-3-Chloroallyl aldehyde + H2O <=> cis-3-Chloroacrylic acid + 2 H+ (R05238, EC 1.2.1.3). Catalysed by aldehyde dehydrogenase (NAD+): NLJ82_06705, NLJ82_13320, dhaS.
  Benzoylacetyl-CoA <=> Benzoyl-CoA. Benzoylacetyl-CoA + CoA <=> Benzoyl-CoA + Acetyl-CoA (R05506, EC 2.3.1.16). Catalysed by acetyl-CoA acyltransferase: NLJ82_24590.
  1-Hydroxymethylnaphthalene <=> 1-Naphthaldehyde. 1-Hydroxymethylnaphthalene + NAD+ <=> 1-Naphthaldehyde + NADH + H+ (R06917, EC 1.1.1.1). Catalysed by alcohol dehydrogenase: eutG, NLJ82_12270, NLJ82_16550; S-(hydroxymethyl)glutathione dehydrogenase / alcohol dehydrogenase: NLJ82_14680, NLJ82_27680; acetaldehyde dehydrogenase / alcohol dehydrogenase: adhE; alcohol dehydrogenase, propanol-preferring: adhP.
  (2-Naphthyl)methanol <=> 2-Naphthaldehyde. (2-Naphthyl)methanol + NAD+ <=> 2-Naphthaldehyde + NADH + H+ (R06927, EC 1.1.1.1). Catalysed by alcohol dehydrogenase: eutG, NLJ82_12270, NLJ82_16550; S-(hydroxymethyl)glutathione dehydrogenase / alcohol dehydrogenase: NLJ82_14680, NLJ82_27680; acetaldehyde dehydrogenase / alcohol dehydrogenase: adhE; alcohol dehydrogenase, propanol-preferring: adhP.
  2-Phenylacetamide <=> Phenylacetic acid. 2-Phenylacetamide + H2O <=> Phenylacetic acid + Ammonia (R02540, EC 3.5.1.4). Catalysed by amidase: NLJ82_12315.
  3-Hydroxy-5-oxohexanoate <=> 3-Hydroxy-5-oxohexanoyl-CoA. 3-Hydroxy-5-oxohexanoate + Acetyl-CoA <=> 3-Hydroxy-5-oxohexanoyl-CoA + Acetate (R07832, EC 2.8.3.8). Catalysed by acetate CoA/acetoacetate CoA-transferase alpha subunit: atoD (NLJ82_11075).
  Benzamide <=> Benzoate. Benzamide + H2O <=> Benzoate + Ammonia (R05590, EC 3.5.1.4). Catalysed by amidase: NLJ82_12315.
  L-Fucose <=> L-Fucono-1,5-lactone. L-Fucose + NAD+ <=> L-Fucono-1,5-lactone + NADH + H+ (R08926, EC 1.1.1.122). Catalysed by D-threo-aldose 1-dehydrogenase: NLJ82_16095.
  Methanesulfonic acid <=> Sulfite. Methanesulfonic acid + Reduced FMN + Oxygen <=> FMN + Sulfite + H2O + Formaldehyde (R10206, EC 1.14.14.34, 1.14.14.5). Catalysed by alkanesulfonate monooxygenase: ssuD (NLJ82_13730).
  3,24-Dioxocholest-4-en-26-oyl-CoA <=> 3-Oxochol-4-en-24-oyl-CoA. 3,24-Dioxocholest-4-en-26-oyl-CoA + CoA <=> 3-Oxochol-4-en-24-oyl-CoA + Propanoyl-CoA (R13467, EC 2.3.1.16). Catalysed by acetyl-CoA acyltransferase: NLJ82_24590.
  3,22-Dioxochol-4-en-24-oyl-CoA <=> 3-Oxopregnene-20-carboxyl-CoA. 3,22-Dioxochol-4-en-24-oyl-CoA + CoA <=> 3-Oxopregnene-20-carboxyl-CoA + Acetyl-CoA (R13471, EC 2.3.1.16). Catalysed by acetyl-CoA acyltransferase: NLJ82_24590.
  3-[(3aS,4S,5R,7aS)-5-Hydroxy-7a-methyl-1-oxooctahydro-1H-inden-4-yl]-3-oxopropanoyl-CoA <=> (3aS,4S,5R,7aS)-5-Hydroxy-7a-methyl-1-oxooctahydro-1H-indene-4-carboxyl-CoA + Acetyl-CoA. 3-[(3aS,4S,5R,7aS)-5-Hydroxy-7a-methyl-1-oxooctahydro-1H-inden-4-yl]-3-oxopropanoyl-CoA + CoA <=> (3aS,4S,5R,7aS)-5-Hydroxy-7a-methyl-1-oxooctahydro-1H-indene-4-carboxyl-CoA + Acetyl-CoA (R13479, EC 2.3.1.16). Catalysed by acetyl-CoA acyltransferase: NLJ82_24590.
  9-Carboxy-6-methyl-3,7-dioxononanoyl-CoA <=> 7-Carboxy-4-methyl-5-oxoheptanoyl-CoA. 9-Carboxy-6-methyl-3,7-dioxononanoyl-CoA + CoA <=> 7-Carboxy-4-methyl-5-oxoheptanoyl-CoA + Acetyl-CoA (R13483, EC 2.3.1.16). Catalysed by acetyl-CoA acyltransferase: NLJ82_24590.

Other genes on the map
  fucU (NLJ82_14995): L-fucose mutarotase [K02431; EC 5.1.3.29]

Modules complete in this genome
  Pentose phosphate pathway, non-oxidative phase, fructose-6P => ribose-5P (M00007)
  Phosphate acetyltransferase-acetate kinase pathway, acetyl-CoA => acetate (M00579)
  Methylcitrate cycle (M00982)
